Vitamin B6 metabolism - Aureimonas sp. OT7
KEGG pathway aala00750
Organism: Aureimonas sp. OT7 (Prokaryotes > Bacteria > Alphaproteobacteria > Aureimonas)
Derived from the reference map by orthology, which does not show that the pathway is active here.
Class: Metabolism > Metabolism of cofactors and vitamins

Pyridoxal phosphate biosynthesis, erythrose-4P => pyridoxal-P (module M00124, partly present):
1) D-Erythrose 4-phosphate <=> 4-Phospho-D-erythronate. Reaction R01825. No gene is listed for this step.
2) 4-Phospho-D-erythronate <=> 2-Oxo-3-hydroxy-4-phosphobutanoate. Reaction R04210. No gene is listed for this step.
3) 2-Oxo-3-hydroxy-4-phosphobutanoate <=> O-Phospho-4-hydroxy-L-threonine. O-Phospho-4-hydroxy-L-threonine + 2-Oxoglutarate <=> 2-Oxo-3-hydroxy-4-phosphobutanoate + L-Glutamate (R05085, EC 2.6.1.52). Catalysed by phosphoserine aminotransferase: IGS74_16510.
4) O-Phospho-4-hydroxy-L-threonine => 2-Amino-3-oxo-4-phosphonooxybutyrate. O-Phospho-4-hydroxy-L-threonine + NAD+ <=> 2-Amino-3-oxo-4-phosphonooxybutyrate + NADH + H+ (R05681, EC 1.1.1.262). Catalysed by 4-hydroxythreonine-4-phosphate dehydrogenase: IGS74_04060, pdxA (IGS74_13635), IGS74_16395.
5) 2-Amino-3-oxo-4-phosphonooxybutyrate => 3-Amino-2-oxopropyl phosphate. 2-Amino-3-oxo-4-phosphonooxybutyrate <=> 3-Amino-2-oxopropyl phosphate + CO2 (R07406, EC 1.1.1.262). Catalysed by 4-hydroxythreonine-4-phosphate dehydrogenase: IGS74_04060, pdxA, IGS74_16395.
6) 3-Amino-2-oxopropyl phosphate => Pyridoxine phosphate. 3-Amino-2-oxopropyl phosphate + 1-Deoxy-D-xylulose 5-phosphate <=> Pyridoxine phosphate + Orthophosphate + 2 H2O (R05838, EC 2.6.99.2). Catalysed by pyridoxine 5-phosphate synthase: IGS74_16860.
7) Pyridoxine phosphate => Pyridoxal phosphate. Pyridoxine phosphate + Oxygen <=> Hydrogen peroxide + Pyridoxal phosphate (R00278, EC 1.4.3.5). Catalysed by pyridoxamine 5'-phosphate oxidase: pdxH (IGS74_08465).

Further reactions:
O-Phospho-4-hydroxy-L-threonine => 4-Hydroxy-L-threonine. O-Phospho-4-hydroxy-L-threonine + H2O <=> 4-Hydroxy-L-threonine + Orthophosphate (R05086, EC 4.2.3.1). Catalysed by threonine synthase: IGS74_08565.
Pyridoxal => Pyridoxal phosphate. ATP + Pyridoxal <=> ADP + Pyridoxal phosphate (R00174, EC 2.7.1.35). Catalysed by pyridoxine kinase: pdxY (IGS74_01950).
Pyridoxine <=> Pyridoxal. Pyridoxine + Oxygen <=> Pyridoxal + Hydrogen peroxide (R01711, EC 1.4.3.5). Catalysed by pyridoxamine 5'-phosphate oxidase: pdxH.
Pyridoxine => Pyridoxine phosphate. ATP + Pyridoxine <=> ADP + Pyridoxine phosphate (R01909, EC 2.7.1.35). Catalysed by pyridoxine kinase: pdxY.
Pyridoxamine phosphate => Pyridoxal phosphate. Pyridoxamine phosphate + H2O + Oxygen <=> Pyridoxal phosphate + Ammonia + Hydrogen peroxide (R00277, EC 1.4.3.5). Catalysed by pyridoxamine 5'-phosphate oxidase: pdxH.
Pyridoxamine <=> Pyridoxal. Pyridoxamine + H2O + Oxygen <=> Pyridoxal + Ammonia + Hydrogen peroxide (R01710, EC 1.4.3.5). Catalysed by pyridoxamine 5'-phosphate oxidase: pdxH.
Pyridoxamine => Pyridoxamine phosphate. ATP + Pyridoxamine <=> ADP + Pyridoxamine phosphate (R02493, EC 2.7.1.35). Catalysed by pyridoxine kinase: pdxY.
